Cardiolipin Biosynthesis CL(i-12:0/a-15:0/a-15:0/i-14:0)[rac] (SMP0362602)

Organism: Homo sapiens
Category: Metabolite Pathway / Metabolic

Description
Cardiolipin (CL) is an important component of the inner mitochondrial membrane where it constitutes about 20% of the total lipid composition. It is essential for the optimal function of numerous enzymes that are involved in mitochondrial energy metabolism (Wikipedia). Cardiolipin biosynthesis occurs mainly in the mitochondria, but there also exists an alternative synthesis route for CDP-diacylglycerol that takes place in the endoplasmic reticulum. This second route may supplement this pathway. All membrane-localized enzymes are coloured dark green in the image. First, dihydroxyacetone phosphate (or glycerone phosphate) from glycolysis is used by the cytosolic enzyme glycerol-3-phosphate dehydrogenase [NAD(+)] to synthesize sn-glycerol 3-phosphate. Second, the mitochondrial outer membrane enzyme glycerol-3-phosphate acyltransferase esterifies an acyl-group to the sn-1 position of sn-glycerol 3-phosphate to form 1-acyl-sn-glycerol 3-phosphate (lysophosphatidic acid or LPA). Third, the enzyme 1-acyl-sn-glycerol-3-phosphate acyltransferase converts LPA into phosphatidic acid (PA or 1,2-diacyl-sn-glycerol 3-phosphate) by esterifying an acyl-group to the sn-2 position of the glycerol backbone. PA is then transferred to the inner mitochondrial membrane to continue cardiolipin synthesis. Fourth, magnesium-dependent phosphatidate cytidylyltransferase catalyzes the conversion of PA into CDP-diacylglycerol. Fifth, CDP-diacylglycerol--glycerol-3-phosphate 3-phosphatidyltransferase synthesizes phosphatidylglycerophosphate (PGP). Sixth, phosphatidylglycerophosphatase and protein-tyrosine phosphatase dephosphorylates PGP to form phosphatidylglycerol (PG). Last, cardiolipin synthase catalyzes the synthesis of cardiolipin by transferring a phosphatidyl group from a second CDP-diacylglycerol to PG. It requires a divalent metal cation cofactor.

Proteins
Glycerol-3-phosphate dehydrogenase [NAD(+)], cytoplasmic (GPD1, P21695); 1-Acyl-sn-glycerol-3-phosphate acyltransferase epsilon (AGPAT5, Q9NUQ2); Phosphatidate cytidylyltransferase 2 (CDS2, O95674); CDP-diacylglycerol--glycerol-3-phosphate 3-phosphatidyltransferase, mitochondrial (PGS1, Q32NB8); Phosphatidylglycerophosphatase and protein-tyrosine phosphatase 1 (PTPMT1, Q8WUK0); Cardiolipin synthase (CRLS1, Q9UJA2); Glycerol-3-phosphate acyltransferase

Genes in the diagram
GPAM

Metabolites
Anteisopentadecanoyl-CoA; CDP-DG(a-15:0/i-14:0); CDP-DG(i-12:0/a-15:0); Coenzyme A; Cytidine monophosphate; Cytidine triphosphate; Dihydroxyacetone phosphate; Glycerol 3-phosphate; Hydrogen Ion; Isododecanoyl-CoA; LysoPA(i-12:0/0:0); NAD; NADH; PA(i-12:0/a-15:0); PG(16:0/16:0); PGP(i-12:0/a-15:0); Phosphate; Pyrophosphate; Water

Reactions among these elements
1. Dihydroxyacetone phosphate + NADH => Glycerol 3-phosphate + NAD; catalyst: Glycerol-3-phosphate dehydrogenase [NAD(+)], cytoplasmic (GPD1)
2. Isododecanoyl-CoA + Glycerol 3-phosphate => Coenzyme A + LysoPA(i-12:0/0:0); catalyst: Glycerol-3-phosphate acyltransferase (GPAM)
3. LysoPA(i-12:0/0:0) + Anteisopentadecanoyl-CoA => PA(i-12:0/a-15:0) + Coenzyme A; catalyst: 1-Acyl-sn-glycerol-3-phosphate acyltransferase epsilon (AGPAT5)
4. Cytidine triphosphate + PA(i-12:0/a-15:0) => Pyrophosphate + CDP-DG(i-12:0/a-15:0); catalyst: Phosphatidate cytidylyltransferase 2 (CDS2)
5. CDP-DG(i-12:0/a-15:0) + Glycerol 3-phosphate => PGP(i-12:0/a-15:0) + Cytidine monophosphate; catalyst: CDP-diacylglycerol--glycerol-3-phosphate 3-phosphatidyltransferase, mitochondrial (PGS1)

References
PMID 16678169, PMID 21173190, PMID 22409430, PMID 16460752, PMID 24549054, PMID 7772607, PMID 14702039, PMID 17974005